One subsystem of AGORA2 Streptococcus agalactiae CCUG 28551, a genome-scale metabolic model of Streptococcus agalactiae CCUG 28551, version 2.01: 34 reactions and 47 genes.

- H2O + Salicin 6-phosphate → 2-(Hydroxymethyl)phenol + D-Glucose 6-phosphate in the cytosol. 6-phospho-beta-glucosidase (EC 3.2.1.86), encoded by SAG0054_RS116085 or WP_000459232.1 or WP_000215675.1 or SAG0054_RS121175. MetaNetX MNXR68225.
- D-Glucose 6-phosphate ⇌ beta-D-glucose 6-phosphate in the cytosol. alpha-D-Glucose 6-phosphate ketol-isomerase (EC 5.3.1.9), encoded by QOR44_RS02235 [WP_000148892.1] or SAG0054_RS117995. MetaNetX MNXR69084.
- beta-D-glucose 6-phosphate ⇌ D-Fructose 6-phosphate in the cytosol. beta-D-Glucose 6-phosphate ketol-isomerase (EC 5.3.1.9), encoded by SAG0054_RS117995 or QOR44_RS02235 [WP_000148892.1]. MetaNetX MNXR82946.
- ATP + D-Fructose 6-phosphate → ADP + D-Fructose 1,6-bisphosphate + H+ in the cytosol. Phosphofructokinase (EC 2.7.1.11), encoded by 1105254.3.1788_22.peg. MetaNetX MNXR102507.
- D-Fructose 1,6-bisphosphate ⇌ Dihydroxyacetone phosphate + Glyceraldehyde 3-phosphate in the cytosol. Fructose-Bisphosphate Aldolase (EC 4.1.2.13), encoded by 1105254.3.394_5.peg. Rhea 14732; KEGG R01068; MetaNetX MNXR99459.
- Dihydroxyacetone phosphate ⇌ Glyceraldehyde 3-phosphate in the cytosol. Triose-Phosphate Isomerase (EC 5.3.1.1), encoded by 1105254.3.675_45.peg. KEGG R01015; MetaNetX MNXR104918.
- Glyceraldehyde 3-phosphate + H2O + NADP+ → 3-Phospho-D-glycerate + 2 H+ + NADPH in the cytosol. glyceraldehyde-3-phosphate dehydrogenase (NADP+) irreversible, encoded by SAG0054_RS112610.
- 3-Phospho-D-glycerate + ATP ⇌ 3-Phospho-D-glyceroyl phosphate + ADP in the cytosol. Phosphoglycerate Kinase (EC 2.7.2.3), encoded by 1105254.3.1306_30.peg. Rhea 14804; KEGG R01512; MetaNetX MNXR102538.
- Glyceraldehyde 3-phosphate + NAD+ + phosphate ⇌ 3-Phospho-D-glyceroyl phosphate + H+ + NADH in the cytosol. Glyceraldehyde-3-Phosphate Dehydrogenase (EC 1.2.1.12, 1.2.1.59), no gene assigned. Rhea 10303; KEGG R01061; MetaNetX MNXR100040.
- Glyceraldehyde 3-phosphate + NADP+ + phosphate ⇌ 3-Phospho-D-glyceroyl phosphate + H+ + NADPH in the cytosol. D-Glyceraldehyde-3-phosphate:NADP+ oxidoreductase(phosphorylating) (EC 1.2.1.13, 1.2.1.59), encoded by 1105254.3.1883_12.peg. MetaNetX MNXR50925.
- D-Glycerate 2-phosphate ⇌ 3-Phospho-D-glycerate in the cytosol. Phosphoglycerate Mutase (EC 5.4.2.1, 5.4.2.11, 5.4.2.12), encoded by 1105254.3.676_33.peg. Rhea 15904; KEGG R01518; MetaNetX MNXR102547.
- D-Fructose 1,6-bisphosphate + H2O → D-Fructose 6-phosphate + phosphate in the cytosol. Fructose-Bisphosphatase (EC 3.1.3.11), encoded by 1105254.3.1100_9.peg. MetaNetX MNXR99465.
- D-Glucose 6-phosphate ⇌ D-Fructose 6-phosphate in the cytosol. Glucose-6-Phosphate Isomerase (EC 5.3.1.9), encoded by 1105254.3.774_27.peg. MetaNetX MNXR102535.
- D-Glucose 1-phosphate ⇌ D-Glucose 6-phosphate in the cytosol. Phosphoglucomutase (EC 5.4.2.2, 5.4.2.5, 5.4.2.8), encoded by QOR44_RS02715 [WP_001106845.1] or SAG0054_RS121005 or WP_000222543.1. KEGG R08639; MetaNetX MNXR102548.
- H2O + Salicin 6-phosphate → 2-(Hydroxymethyl)phenol + beta-D-glucose 6-phosphate in the cytosol. Salicin 6 phosphate glucohydrolase (EC 3.2.1.86), encoded by (SAG0054_RS121175 or WP_000215675.1 or WP_000459232.1 or SAG0054_RS116085) or (SAG0054_RS121175 or WP_000459232.1 or WP_000215675.1 or SAG0054_RS116085). MetaNetX MNXR54928.
- Arbutin 6-phosphate + H2O → D-Glucose 6-phosphate + Hydroquinone in the cytosol. Arbutin 6-phosphate glucohydrolase (EC 3.2.1.86), encoded by WP_000459232.1 or WP_000215675.1 or SAG0054_RS116085 or SAG0054_RS121175. MetaNetX MNXR80352.
- Arbutin 6-phosphate + H2O → beta-D-glucose 6-phosphate + Hydroquinone in the cytosol. Arbutin 6-phosphate glucohydrolase (EC 3.2.1.86), encoded by (SAG0054_RS121175 or WP_000215675.1 or WP_000459232.1 or SAG0054_RS116085) or (SAG0054_RS121175 or WP_000459232.1 or WP_000215675.1 or SAG0054_RS116085). MetaNetX MNXR79708.
- Ethanol + NAD+ ⇌ Acetaldehyde + H+ + NADH in the cytosol. alcohol dehydrogenase (ethanol) (EC 1.1.1.1, 1.1.1.71), encoded by (SAG0054_RS118870 or QOR44_RS07990 [WP_001200719.1] or SAG0054_RS114510 or SAG0054_RS118875) or (QOR44_RS07990 [WP_001200719.1] or SAG0054_RS118870 or SAG0054_RS118875 or SAG0054_RS114510). Rhea 25293; KEGG R00754; MetaNetX MNXR95725.
- Acetaldehyde + H2O + NAD+ → Acetate + 2 H+ + NADH in the cytosol. Aldehyde Dehydrogenase (Acetaldehyde, NAD) (EC 1.2.1.3, 1.2.1.5), encoded by WP_000323650.1. Rhea 25297; KEGG R00710; MetaNetX MNXR95749.
- Acetate + ATP + CoA → Acetyl-CoA + AMP + Diphosphate in the cytosol. Acetyl Coenzyme A Synthetase (EC 6.2.1.1), no gene assigned. Rhea 23179; KEGG R00235; MetaNetX MNXR95413.
- S-Acetyldihydrolipoamide + CoA ⇌ Acetyl-CoA + dihydrolipoamide in the cytosol. pyruvate dehydrogenase (dihydrolipoamide) reversible (EC 2.3.1.12), encoded by SAG0054_RS112885. MetaNetX MNXR55828.
- dihydrolipoamide + NAD+ → H+ + lipoamide + NADH in the cytosol. pyruvate dehydrogenase (dihydrolipoamide dehydrogenase) (EC 1.8.1.4), encoded by SAG0054_RS112890 or SAG0054_RS119860. MetaNetX MNXR55548.
- D-Glyceraldehyde + H2O + NAD+ → D-glycerate + 2 H+ + NADH in the cytosol. aldehyde dehydrogenase D glyceraldehyde NAD, encoded by WP_000323650.1.
- 6-Phospho-beta-D-glucosyl-(1,4)-D-glucose + H2O → D-Glucose 6-phosphate + D-glucose in the cytosol. 6-phospho-beta-glucosidase (EC 3.2.1.86), encoded by (WP_000459232.1 or WP_000215675.1 or SAG0054_RS116085 or SAG0054_RS121175) or (SAG0054_RS121175 or SAG0054_RS116085 or WP_000215675.1 or WP_000459232.1). MetaNetX MNXR93692.
- beta D-glucose ⇌ D-glucose in the cytosol. aldose 1-epimerase (glucose), reversible (EC 5.1.3.3), encoded by SAG0054_RS114545 or QOR44_RS02455 [WP_000119699.1]. MetaNetX MNXR93728.
- ATP + D-glucose → ADP + D-Glucose 6-phosphate + H+ in the cytosol. Hexokinase (D-Glucose:ATP) (EC 2.7.1.1, 2.7.1.2), encoded by SAG0054_RS112540 or QOR44_RS02610 [WP_000038547.1]. Rhea 17828; KEGG R00299; MetaNetX MNXR100612.
- D-Glycerate 2-phosphate ⇌ H2O + Phosphoenolpyruvate in the cytosol. Enolase (EC 4.2.1.11), encoded by 1105254.3.424_3.peg. Rhea 10167; KEGG R00658; MetaNetX MNXR97932.
- ADP + H+ + Phosphoenolpyruvate → ATP + Pyruvate in the cytosol. Pyruvate Kinase (EC 2.7.1.40), encoded by 1105254.3.1787_36.peg. Rhea 18160; KEGG R00200; MetaNetX MNXR103371.
- L-lactate + NAD+ ⇌ H+ + NADH + Pyruvate in the cytosol. L-Lactate Dehydrogenase (EC 1.1.1.27), encoded by (WP_000197060.1 or QOR44_RS04470 [WP_000127487.1] or SAG0054_RS119785 or SAG0054_RS113120) or (SAG0054_RS119785 or QOR44_RS04470 [WP_000127487.1] or WP_000197060.1 or SAG0054_RS113120). Rhea 23447; KEGG R00703; MetaNetX MNXR101040.
- ATP + phosphate + Pyruvate → AMP + H+ + Phosphoenolpyruvate + Diphosphate in the cytosol. Pyruvate,phosphate dikinase. (EC 2.7.9.1), encoded by WP_017645111.1 or SAG0054_RS113905. MetaNetX MNXR4389.
- ATP + D-Fructose 1-phosphate → ADP + D-Fructose 1,6-bisphosphate + H+ in the cytosol. fructose-1-phosphate kinase (EC 2.7.1.56), encoded by (SAG0054_RS120660 or WP_000640758.1) and (SAG0054_RS114270 or WP_000604244.1). MetaNetX MNXR2301.
- ATP + D-Glucose 1-phosphate + H+ → ADP alpha-D-glucoside(2-) + Diphosphate in the cytosol. glucose-1-phosphate adenylyltransferase (EC 2.7.7.27), encoded by SAG0054_RS112760 and (SAG0054_RS112755 or WP_000787290.1). MetaNetX MNXR33815.
- ATP + beta D-glucose → ADP + beta-D-glucose 6-phosphate + H+ in the cytosol. ATPD-glucose 6-phosphotransferase (EC 2.7.1.1), encoded by QOR44_RS02610 [WP_000038547.1] or SAG0054_RS112540. MetaNetX MNXR5673.
- ATP + D-Tagatose 6-phosphate → ADP + H+ + D-Tagatose 1,6-biphosphate in the cytosol. Phosphofructokinase (EC 2.7.1.11), encoded by ((WP_000640758.1 or SAG0054_RS120660) and (WP_000604244.1 or SAG0054_RS114270)) or SAG0054_RS113035 or SAG0054_RS118405. MetaNetX MNXR4173.

Subsystem: Glycolysis/gluconeogenesis